One subsystem of Path2Models BMID000000141912, a genome-scale metabolic model of Chlorobaculum parvum (strain NCIB 8327): 43 reactions and 15 genes.
The model assigns no subsystems; reactions are grouped by the KEGG pathway of their KEGG reaction, so a group may be only a fragment of its pathway. Arrows are two-way because the pipeline did not curate directions.

1. R07765, EC 1.3.1.93
   H(+) + NADH(2-) + (2E)-Octadecenoyl-[acp] <-> Octadecanoyl-[acyl-carrier protein] + NAD(+)  (intracellular)
   Genes: Cpar_1687

2. Hexadecanoyl-[acyl-carrier protein]:malonyl-CoA C-acyltransferase(decarboxylating, oxoacyl- and enoyl-reducing), EC 1.3.1.9, 2.3.1.86
   H(+) + NADH(2-) + trans-Hexadec-2-enoyl-[acp] <-> NAD(+) + palmitoyl-[acyl-carrier protein]  (intracellular)
   Genes: Cpar_1687

3. R07762, EC 2.3.1.179, 2.3.1.199, 2.3.1.41
   CO(2) + 3-Oxostearoyl-[acp] + holo-[acyl-carrier protein] <-> carboxyacetyl-[acyl-carrier protein] + palmitoyl-[acyl-carrier protein]  (intracellular)
   Genes: Cpar_0127

4. Hexadecanoyl-[acyl-carrier protein:malonyl-CoA C-acyltransferase(decarboxylating, oxoacyl- and enoyl-reducing and thioester-hydrolysing), EC 1.3.1.10, 2.3.1.85
   H(+) + trans-Hexadec-2-enoyl-[acp] + NADPH <-> NADP(+) + palmitoyl-[acyl-carrier protein]  (intracellular)
   Genes: Cpar_1687

5. R07763, EC 1.1.1.100
   H(+) + 3-Oxostearoyl-[acp] + NADPH <-> 3-Hydroxyoctadecanoyl-[acp] + NADP(+)  (intracellular)
   Genes: Cpar_0129 or Cpar_0440 or Cpar_1289

6. (3R)-3-Hydroxypalmitoyl-[acyl-carrier-protein]:NADP+ oxidoreductase, EC 1.1.1.100, 2.3.1.85, 2.3.1.86
   H(+) + 3-oxopalmitoyl-[acyl-carrier protein] + NADPH <-> (3R)-3-Hydroxypalmitoyl-[acyl-carrier protein] + NADP(+)  (intracellular)
   Genes: Cpar_0129 or Cpar_0440 or Cpar_1289

7. (3R)-3-Hydroxypalmitoyl-[acyl-carrier-protein] hydro-lyase, EC 2.3.1.85, 2.3.1.86, 4.2.1.59, 4.2.1.61
   H2O + trans-Hexadec-2-enoyl-[acp] <-> (3R)-3-Hydroxypalmitoyl-[acyl-carrier protein]  (intracellular)
   Genes: Cpar_0528

8. (3R)-3-Hydroxytetradecanoyl-[acyl-carrier-protein]:NADP+ oxidoreductase, EC 1.1.1.100, 2.3.1.85, 2.3.1.86
   H(+) + 3-Oxotetradecanoyl-[acp] + NADPH <-> (3R)-3-Hydroxytetradecanoyl-[acyl-carrier protein] + NADP(+)  (intracellular)
   Genes: Cpar_0129 or Cpar_0440 or Cpar_1289

9. (3R)-3-Hydroxypalmitoyl-[acyl-carrier-protein] hydro-lyase, EC 2.3.1.85, 2.3.1.86, 4.2.1.59, 4.2.1.61
   H2O + trans-Tetradec-2-enoyl-[acp] <-> (3R)-3-Hydroxytetradecanoyl-[acyl-carrier protein]  (intracellular)
   Genes: Cpar_0528

10. (3R)-3-Hydroxydodecanoyl-[acyl-carrier-protein]:NADP+ oxidoreductase, EC 1.1.1.100, 2.3.1.85, 2.3.1.86
   H(+) + 3-Oxododecanoyl-[acp] + NADPH <-> (R)-3-Hydroxydodecanoyl-[acp] + NADP(+)  (intracellular)
   Genes: Cpar_0129 or Cpar_0440 or Cpar_1289

11. (3R)-3-Hydroxybutanoyl-[acyl-carrier-protein] hydro-lyase, EC 2.3.1.85, 2.3.1.86, 4.2.1.58, 4.2.1.59, 4.2.1.60, 4.2.1.61
   H2O + trans-Dodec-2-enoyl-[acp] <-> (R)-3-Hydroxydodecanoyl-[acp]  (intracellular)
   Genes: Cpar_0528

12. (3R)-3-Hydroxydecanoyl-[acyl-carrier-protein]:NADP+ oxidoreductase, EC 1.1.1.100, 2.3.1.85, 2.3.1.86
   H(+) + 3-Oxodecanoyl-[acp] + NADPH <-> (3R)-3-Hydroxydecanoyl-[acyl-carrier protein] + NADP(+)  (intracellular)
   Genes: Cpar_0129 or Cpar_0440 or Cpar_1289

13. (3R)-3-Hydroxybutanoyl-[acyl-carrier-protein] hydro-lyase, EC 2.3.1.85, 2.3.1.86, 4.2.1.58, 4.2.1.59, 4.2.1.60, 4.2.1.61
   H2O + trans-Dec-2-enoyl-[acp] <-> (3R)-3-Hydroxydecanoyl-[acyl-carrier protein]  (intracellular)
   Genes: Cpar_0528

14. (3R)-3-Hydroxyoctanoyl-[acyl-carrier-protein]:NADP+ oxidoreductase, EC 1.1.1.100, 2.3.1.85, 2.3.1.86
   H(+) + 3-Oxooctanoyl-[acp] + NADPH <-> (3R)-3-Hydroxyoctanoyl-[acyl-carrier protein] + NADP(+)  (intracellular)
   Genes: Cpar_0129 or Cpar_0440 or Cpar_1289

15. (3R)-3-Hydroxybutanoyl-[acyl-carrier-protein] hydro-lyase, EC 2.3.1.85, 2.3.1.86, 4.2.1.58, 4.2.1.59, 4.2.1.61
   H2O + trans-Oct-2-enoyl-[acp] <-> (3R)-3-Hydroxyoctanoyl-[acyl-carrier protein]  (intracellular)
   Genes: Cpar_0528

16. (3R)-3-Hydroxyhexanoyl-[acyl-carrier-protein]:NADP+ oxidoreductase, EC 1.1.1.100, 2.3.1.85, 2.3.1.86
   H(+) + 3-Oxohexanoyl-[acp] + NADPH <-> (R)-3-Hydroxyhexanoyl-[acp] + NADP(+)  (intracellular)
   Genes: Cpar_0129 or Cpar_0440 or Cpar_1289

17. (3R)-3-Hydroxybutanoyl-[acyl-carrier-protein] hydro-lyase, EC 2.3.1.85, 2.3.1.86, 4.2.1.58, 4.2.1.59
   H2O + trans-Hex-2-enoyl-[acp] <-> (R)-3-Hydroxyhexanoyl-[acp]  (intracellular)
   Genes: Cpar_0528

18. (3R)-3-Hydroxybutanoyl-[acyl-carrier protein]:NADP+ oxidoreductase, EC 1.1.1.100, 2.3.1.85, 2.3.1.86
   H(+) + acetoacetyl-[acyl-carrier protein] + NADPH <-> NADP(+) + (3R)-3-Hydroxybutanoyl-[acyl-carrier protein]  (intracellular)
   Genes: Cpar_0129 or Cpar_0440 or Cpar_1289

19. (3R)-3-Hydroxybutanoyl-[acyl-carrier-protein] hydro-lyase, EC 4.2.1.58, 4.2.1.59
   H2O + But-2-enoyl-[acyl-carrier protein] <-> (3R)-3-Hydroxybutanoyl-[acyl-carrier protein]  (intracellular)
   Genes: Cpar_0528

20. Tetradecanoyl-[acyl-carrier protein]:malonyl-CoA C-acyltransferase(decarboxylating, oxoacyl- and enoyl-reducing and thioester-hydrolysing), EC 1.3.1.10, 2.3.1.85
   H(+) + trans-Tetradec-2-enoyl-[acp] + NADPH <-> NADP(+) + myristoyl-[acyl-carrier protein]  (intracellular)
   Genes: Cpar_1687

21. Tetradecanoyl-[acyl-carrier protein]:malonyl-[acyl-carrier-protein] C-acyltransferase (decarboxylating), EC 2.3.1.179, 2.3.1.180, 2.3.1.41, 2.3.1.85, 2.3.1.86
   CO(2) + 3-oxopalmitoyl-[acyl-carrier protein] + holo-[acyl-carrier protein] <-> carboxyacetyl-[acyl-carrier protein] + myristoyl-[acyl-carrier protein]  (intracellular)
   Genes: Cpar_0127

22. Acyl-[acyl-carrier-protein]:malonyl-[acyl-carrier-protein] C-acyltransferase (decarboxylating), EC 2.3.1.179, 2.3.1.180, 2.3.1.41, 2.3.1.85, 2.3.1.86
   acetyl-[acyl-carrier protein] + carboxyacetyl-[acyl-carrier protein] <-> acetoacetyl-[acyl-carrier protein] + CO(2) + holo-[acyl-carrier protein]  (intracellular)
   Genes: Cpar_0131 or Cpar_0874 or Cpar_0127

23. acetyl-CoA:[acyl-carrier-protein] S-acetyltransferase, EC 2.3.1.179, 2.3.1.180, 2.3.1.38, 2.3.1.41, 2.3.1.85, 2.3.1.86
   CoA + acetyl-[acyl-carrier protein] <-> acetyl-CoA(4-) + holo-[acyl-carrier protein]  (intracellular)
   Genes: Cpar_0131 or Cpar_0874

24. dodecanoyl-[acyl-carrier-protein]:malonyl-[acyl-carrier-protein] C-acyltransferase (decarboxylating), EC 2.3.1.179, 2.3.1.180, 2.3.1.41, 2.3.1.85, 2.3.1.86
   CO(2) + 3-Oxotetradecanoyl-[acp] + holo-[acyl-carrier protein] <-> carboxyacetyl-[acyl-carrier protein] + a dodecanoyl-[acp]  (intracellular)
   Genes: Cpar_0127

25. Dodecanoyl-[acyl-carrier protein]:malonyl-CoA C-acyltransferase(decarboxylating, oxoacyl- and enoyl-reducing), EC 1.3.1.9, 2.3.1.86
   H(+) + NADH(2-) + trans-Dodec-2-enoyl-[acp] <-> a dodecanoyl-[acp] + NAD(+)  (intracellular)
   Genes: Cpar_1687

26. Dodecanoyl-[acyl-carrier protein]: malonyl-CoA C-acyltransferase(decarboxylating, oxoacyl- and enoyl-reducing and thioester-hydrolysing), EC 1.3.1.10, 2.3.1.85
   H(+) + trans-Dodec-2-enoyl-[acp] + NADPH <-> NADP(+) + a dodecanoyl-[acp]  (intracellular)
   Genes: Cpar_1687

27. Dodecanoyl-[acyl-carrier-protein] hydrolase, EC 3.1.2.14, 3.1.2.21
   H2O + a dodecanoyl-[acp] <-> H(+) + laurate + holo-[acyl-carrier protein]  (intracellular)

28. Decanoyl-[acyl-carrier protein]:malonyl-[acyl-carrier-protein] C-acyltransferase (decarboxylating), EC 2.3.1.179, 2.3.1.180, 2.3.1.41, 2.3.1.85, 2.3.1.86
   CO(2) + 3-Oxododecanoyl-[acp] + holo-[acyl-carrier protein] <-> decanoyl-[acyl-carrier protein] + carboxyacetyl-[acyl-carrier protein]  (intracellular)
   Genes: Cpar_0127

29. Decanoyl-[acyl-carrier protein]:malonyl-CoA C-acyltransferase(decarboxylating, oxoacyl- and enoyl-reducing), EC 1.3.1.9, 2.3.1.86
   H(+) + NADH(2-) + trans-Dec-2-enoyl-[acp] <-> decanoyl-[acyl-carrier protein] + NAD(+)  (intracellular)
   Genes: Cpar_1687

30. Decanoyl-[acyl-carrier protein]:malonyl-CoA C-acyltransferase(decarboxylating, oxoacyl- and enoyl-reducing and thioester-hydrolysing), EC 1.3.1.10, 2.3.1.85
   H(+) + trans-Dec-2-enoyl-[acp] + NADPH <-> decanoyl-[acyl-carrier protein] + NADP(+)  (intracellular)
   Genes: Cpar_1687

31. Octanoyl-[acyl-carrier protein]:malonyl-CoA C-acyltransferase(decarboxylating, oxoacyl- and enoyl-reducing and thioester-hydrolysing), EC 1.3.1.10, 2.3.1.85
   H(+) + trans-Oct-2-enoyl-[acp] + NADPH <-> NADP(+) + octanoyl-[acyl-carrier protein]  (intracellular)
   Genes: Cpar_1687

32. Hexanoyl-[acyl-carrier protein]:oxoacyl- and enoyl-reducing and thioester-hydrolysing), EC 1.3.1.10, 2.3.1.85
   H(+) + trans-Hex-2-enoyl-[acp] + NADPH <-> Hexanoyl-[acp] + NADP(+)  (intracellular)
   Genes: Cpar_1687

33. hexanoyl-[acyl-carrier protein]:malonyl-[acyl-carrier-protein] C-acyltransferase (decarboxylating), EC 2.3.1.179, 2.3.1.180, 2.3.1.41, 2.3.1.85, 2.3.1.86
   CO(2) + 3-Oxooctanoyl-[acp] + holo-[acyl-carrier protein] <-> carboxyacetyl-[acyl-carrier protein] + Hexanoyl-[acp]  (intracellular)
   Genes: Cpar_0127

34. Hexanoyl-[acyl-carrier protein]:malonyl-CoA C-acyltransferase(decarboxylating, oxoacyl- and enoyl-reducing), EC 1.3.1.9, 2.3.1.86
   H(+) + NADH(2-) + trans-Hex-2-enoyl-[acp] <-> Hexanoyl-[acp] + NAD(+)  (intracellular)
   Genes: Cpar_1687

35. Tetradecanoyl-[acyl-carrier protein]:malonyl-CoA C-acyltransferase(decarboxylating, oxoacyl- and enoyl-reducing), EC 1.3.1.9, 2.3.1.86
   H(+) + NADH(2-) + trans-Tetradec-2-enoyl-[acp] <-> myristoyl-[acyl-carrier protein] + NAD(+)  (intracellular)
   Genes: Cpar_1687

36. Octanoyl-[acyl-carrier protein]:malonyl-CoA C-acyltransferase(decarboxylating, oxoacyl- and enoyl-reducing), EC 1.3.1.9, 2.3.1.86
   H(+) + NADH(2-) + trans-Oct-2-enoyl-[acp] <-> NAD(+) + octanoyl-[acyl-carrier protein]  (intracellular)
   Genes: Cpar_1687

37. Butyryl-[acyl-carrier protein]:malonyl-CoA C-acyltransferase(decarboxylating, oxoacyl- and enoyl-reducing), EC 1.3.1.9, 2.3.1.86
   H(+) + NADH(2-) + But-2-enoyl-[acyl-carrier protein] <-> Butyryl-[acp] + NAD(+)  (intracellular)
   Genes: Cpar_1687

38. butyryl-[acyl-carrier protein]:malonyl-[acyl-carrier-protein] C-acyltransferase (decarboxylating), EC 2.3.1.179, 2.3.1.180, 2.3.1.41, 2.3.1.85, 2.3.1.86
   CO(2) + 3-Oxohexanoyl-[acp] + holo-[acyl-carrier protein] <-> carboxyacetyl-[acyl-carrier protein] + Butyryl-[acp]  (intracellular)
   Genes: Cpar_0127

39. Butyryl-[acyl-carrier protein]:malonyl-CoA C-acyltransferase(decarboxylating, oxoacyl- and enoyl-reducing and thioester-hydrolysing), EC 1.3.1.10
   H(+) + But-2-enoyl-[acyl-carrier protein] + NADPH <-> Butyryl-[acp] + NADP(+)  (intracellular)
   Genes: Cpar_1687

40. Octanoyl-[acyl-carrier protein]:malonyl-[acyl-carrier-protein] C-acyltransferase (decarboxylating), EC 2.3.1.179, 2.3.1.180, 2.3.1.41, 2.3.1.85, 2.3.1.86
   CO(2) + 3-Oxodecanoyl-[acp] + holo-[acyl-carrier protein] <-> carboxyacetyl-[acyl-carrier protein] + octanoyl-[acyl-carrier protein]  (intracellular)
   Genes: Cpar_0127

41. Malonyl-CoA:[acyl-carrier-protein] S-malonyltransferase, EC 2.3.1.0, 2.3.1.39, 2.3.1.85, 2.3.1.86
   CoA + carboxyacetyl-[acyl-carrier protein] <-> malonyl-CoA(5-) + holo-[acyl-carrier protein]  (intracellular)
   Genes: Cpar_0130

42. Acetyl-CoA:carbon-dioxide ligase (ADP-forming), EC 6.4.1.2
   H(+) + malonyl-CoA(5-) + ADP + phosphate <-> acetyl-CoA(4-) + ATP + bicarbonate  (intracellular)
   Genes: Cpar_0403 or Cpar_1877 or Cpar_1880 or Cpar_1881

43. Palmitate:CoA ligase (AMP-forming), EC 6.2.1.12, 6.2.1.3
   diphosphate(3-) + AMP + palmitoyl-CoA <-> palmitate + CoA + ATP  (intracellular)
   Genes: Cpar_1101 or Cpar_2010

Subsystem: Fatty acid biosynthesis